One subsystem of Parabacteroides_sp__ASF519_SEED_model (gregmedlock/bagm), a genome-scale metabolic model of Parabacteroides sp. ASF519: 11 reactions and 13 genes.
The model file names no subsystems; reactions are grouped by the subsystem or pathway that their identifiers have in BiGG, VMH, KEGG or MetaCyc, so a group may be only a fragment of its pathway.

1. CoA:apo-[acyl-carrier-protein] pantetheinephosphotransferase, EC 2.7.8.-, 2.7.8.7
   CoA + apo-ACP <=> Adenosine 3-5-bisphosphate + ACP  (cytosol_0)
   Genes: fig|1235803.3.peg.4676

2. ATP:pantothenate 4'-phosphotransferase, EC 2.7.1.33
   ATP + PAN <=> ADP + H+ + 4-phosphopantothenate  (cytosol_0)
   Genes: fig|1235803.3.peg.3746 or fig|1235803.3.peg.4760

3. 4 Phosphopantothenate L cysteine ligase, EC 6.3.2.5
   CTP + L-Cysteine + 4-phosphopantothenate => PPi + CMP + 2 H+ + (R)-4'-Phosphopantothenoyl-L-cysteine  (cytosol_0)
   Genes: fig|1235803.3.peg.4927

4. N-[(R)-4'-Phosphopantothenoyl]-L-cysteine carboxy-lyase, EC 4.1.1.36
   H+ + (R)-4'-Phosphopantothenoyl-L-cysteine => CO2 + Phosphopantetheine  (cytosol_0)
   Genes: fig|1235803.3.peg.4927 and fig|1235803.3.peg.4927

5. ATP:pantetheine-4'-phosphate adenylyltransferase, EC 2.7.7.3
   ATP + Phosphopantetheine <=> PPi + Dephospho-CoA  (cytosol_0)
   Genes: fig|1235803.3.peg.1721 or fig|1235803.3.peg.4490

6. ATP:dephospho-CoA 3'-phosphotransferase, EC 2.7.1.24
   ATP + Dephospho-CoA => ADP + CoA + H+  (cytosol_0)
   Genes: fig|1235803.3.peg.3708

7. 4 Phosphopantothenate L cysteine ligase, EC 6.3.2.5, 6.3.2.51
   ATP + L-Cysteine + 4-phosphopantothenate => PPi + AMP + 2 H+ + (R)-4'-Phosphopantothenoyl-L-cysteine  (cytosol_0)
   Genes: fig|1235803.3.peg.4927

8. Pantoate NADP plus 2 oxidoreductase, EC 1.1.1.169
   NADP + Pantoate <=> NADPH + H+ + 2-Dehydropantoate  (cytosol_0)
   Genes: fig|1235803.3.peg.28 or fig|1235803.3.peg.28

9. 5 10 Methylenetetrahydrofolate 3 methyl 2 oxobutanoate hydroxymethyltransferase, EC 2.1.2.11
   H2O + 3-Methyl-2-oxobutanoate + 5-10-Methylenetetrahydrofolate <=> Tetrahydrofolate + 2-Dehydropantoate  (cytosol_0)
   Genes: fig|1235803.3.peg.4312 or (fig|1235803.3.peg.3695 or fig|1235803.3.peg.1539)

10. 2,3-Dihydroxy-3-methylbutanoate:NADP+ oxidoreductase (isomerizing), EC 1.1.1.86
   H+ + ALCTT + NADPH => NADP + 2,3-Dihydroxy-isovalerate  (cytosol_0)
   Genes: unknown gene

11. 2,3-Dihydroxy-3-methylbutanoate hydro-lyase, EC 4.2.1.9
   2,3-Dihydroxy-isovalerate => H2O + 3-Methyl-2-oxobutanoate  (cytosol_0)
   Genes: fig|1235803.3.peg.3381 or fig|1235803.3.peg.106

Subsystem: Pantothenate and CoA biosynthesis